De Novo Triacylglycerol Biosynthesis TG(14:1(9Z)/20:2(11Z,14Z)/22:4(7Z,10Z,13Z,16Z)) (SMP0064633, PW065643)

Organism: Mus musculus
Category: Metabolite Pathway / Metabolic
Propagated by homology from SMP0032568

Description
A triglyceride (TG, triacylglycerol, TAG, or triacylglyceride) is an ester derived from glycerol and three fatty acids. Triglycerides are the main constituents of body fat in humans and other animals, as well as vegetable fat. They are also present in the blood to enable the bidirectional transference of adipose fat and blood glucose from the liver, and are a major component of human skin oils (Wikipedia). De novo biosynthesis of triglycerides is also known as the phosphatidic acid pathway, and it is mainly associated with the liver and adipose tissue. All membrane-localized enzymes are coloured dark green in the image. First, dihydroxyacetone phosphate (or glycerone phosphate) from glycolysis is used by the cytosolic enzyme glycerol-3-phosphate dehydrogenase [NAD(+)] to synthesize sn-glycerol 3-phosphate. Second, the mitochondrial outer membrane enzyme glycerol-3-phosphate acyltransferase esterifies an acyl-group to the sn-1 position of sn-glycerol 3-phosphate to form 1-acyl-sn-glycerol 3-phosphate (lysophosphatidic acid or LPA). The next three steps are localized to the endoplasmic reticulum membrane. The enzyme 1-acyl-sn-glycerol-3-phosphate acyltransferase converts LPA into phosphatidic acid (1,2-diacyl-sn-glycerol 3-phosphate) by esterifying an acyl-group to the sn-2 position of the glycerol backbone. Next, magnesium-dependent phosphatidate phosphatase catalyzes the conversion of phosphatidic acid into diacylglycerol. Last, the enzyme diacylglycerol O-acyltransferase synthesizes triacylglycerol from diacylglycerol and a fatty acyl-CoA.

Proteins
Diacylglycerol O-acyltransferase 1 (Dgat1, Q9Z2A7); Glycerol-3-phosphate acyltransferase 1, mitochondrial (Gpam, Q61586); Phosphatidate phosphatase LPIN1 (Lpin1, Q91ZP3); 1-acyl-sn-glycerol-3-phosphate acyltransferase beta (Agpat2, Q8K3K7); Glycerol-3-phosphate dehydrogenase [NAD(+)], cytoplasmic (Gpd1, P13707)

Metabolites
Adrenoyl-CoA; Coenzyme A; DG(14:1(9Z)/20:2(11Z,14Z)/0:0); Dihydroxyacetone phosphate; Eicosadienoyl-CoA; Glycerol 3-phosphate; Hydrogen Ion; LPA(14:1(9Z)/0:0); Myristoleoyl-CoA; NAD; NADH; PA(14:1(9Z)/20:2(11Z,14Z)); Phosphate; TG(14:1(9Z)/20:2(11Z,14Z)/22:4(7Z,10Z,13Z,16Z)); Water

Steps
1. NADH + Dihydroxyacetone phosphate + Hydrogen Ion => NAD + Glycerol 3-phosphate; catalysed by Glycerol-3-phosphate dehydrogenase [NAD(+)], cytoplasmic (Gpd1)
2. Myristoleoyl-CoA + Glycerol 3-phosphate => Coenzyme A + LPA(14:1(9Z)/0:0); catalysed by Glycerol-3-phosphate acyltransferase 1, mitochondrial (Gpam)
3. Transport: LPA(14:1(9Z)/0:0) [Mitochondrial Outer Membrane] => LPA(14:1(9Z)/0:0) [Endoplasmic Reticulum Membrane]
4. LPA(14:1(9Z)/0:0) + Eicosadienoyl-CoA => Coenzyme A + PA(14:1(9Z)/20:2(11Z,14Z)); catalysed by 1-acyl-sn-glycerol-3-phosphate acyltransferase beta (Agpat2)
5. PA(14:1(9Z)/20:2(11Z,14Z)) + Water => DG(14:1(9Z)/20:2(11Z,14Z)/0:0) + Phosphate; catalysed by Phosphatidate phosphatase LPIN1 (Lpin1)
6. DG(14:1(9Z)/20:2(11Z,14Z)/0:0) + Adrenoyl-CoA => Coenzyme A + TG(14:1(9Z)/20:2(11Z,14Z)/22:4(7Z,10Z,13Z,16Z)); catalysed by Diacylglycerol O-acyltransferase 1 (Dgat1)

Linked pathways
Glycolysis via Dihydroxyacetone phosphate

References
PMID 8944226, PMID 3027100, PMID 3755721, PMID 3015943, PMID 11792863, PMID 11138012, PMID 16141072